One subsystem of AGORA 1.03 Brevibacterium linens BL2, a genome-scale metabolic model of Brevibacterium linens BL2: 3 reactions and 6 genes.

1. Superoxide Dismutase, EC 1.15.1.1
   2 H+ + 2 superoxide -> Hydrogen peroxide + O2  (cytosol)
   Genes: g.878.peg.107

2. hydrogen peroxide reductase (thioredoxin), EC 1.11.1.15, 1.11.1.16
   Hydrogen peroxide + Reduced thioredoxin -> 2 H2O + Oxidized thioredoxin  (cytosol)
   Genes: g.878.peg.341 or g.878.peg.671 or g.878.peg.3490

3. Hydrogen-Peroxide:Hydrogen-Peroxide Oxidoreductase Ec:1.11.1.6
   2 Hydrogen peroxide -> 2 H2O + O2  (cytosol)
   Genes: (g.878.peg.1495 or g.878.peg.1594) or (g.878.peg.1594 or g.878.peg.1495)

Genes: g.878.peg.107, g.878.peg.341, g.878.peg.671, g.878.peg.3490, g.878.peg.1495, g.878.peg.1594

Subsystem: ROS detoxification